Model Exported from COBRA Toolbox (emilpaulitz/PCM): MetaCyc:phylloquinol biosynthesis
Organism: Arabidopsis thaliana
3 reactions and 3 genes.

- [PR010401] Phytyl_diphosphate + 2-Carboxy-1,4-naphthoquinone => CO2, carbon dioxide + Diphosphate, Pyrophosphate + 2-Phytyl-1,4-naphthoquinone in the chloroplast. phytyl-diphosphate:2-carboxy-1,4-naphthoquinone phytyltransferase (EC 2.5.1.130), encoded by ABC4. Rhea 47740, 47741; KEGG R12255; MetaNetX MNXR121957. Evidence and GPR from Uniprot or BRENDA
- NADPH + H+, proton + 2-Phytyl-1,4-naphthoquinone <=> NADP+ + Demethylphylloquinol in the chloroplast. NADPH:demethylphylloquinone oxidoreductase (EC 1.6.5.12), encoded by NDC1. Rhea 47744, 47745; KEGG R11061; MetaNetX MNXR114364.
- S-Adenosylmethionine + Demethylphylloquinol <=> Adenosylhomocysteine + H+, proton + Phylloquinol in the chloroplast. S-adenosyl-L-methionine:2-phytyl-1,4-naphthoquinol C-methyltransferase (EC 2.1.1.329), encoded by MENG. Rhea 40551, 40552; KEGG R04994; MetaNetX MNXR109275.

Genes: MENG, NDC1, ABC4